Organism: Vibrio fluvialis I21563
Category: Metabolite Pathway / Metabolic
Propagated by homology from SMP0001907

## Description
PreQ0 or 7-cyano-7-carbaguanine is biosynthesized by degrading GTP. GTP first interacts with water through a GTP cyclohydrolase resulting in the release of a formate, a hydrogen ion and a 7,8-dihydroneopterin 3'-triphosphate. The latter compound then interacts with water through a 6-carboxy-5,6,7,8-tetrahydropterin synthase resulting in a acetaldehyde, triphosphate, 2 hydrogen ion and 6-carboxy-5,6,7,8-tetrahydropterin. The latter compound then reacts spontaneously with a hydrogen ion resulting in the release of a ammonium molecule and a 7-carboxy-7-deazaguanine. This compound then interacts with ATP and ammonium through 7-cyano-7-deazaguanine synthase resulting in the release of water, phosphate, ADP, hydrogen ion and a 7-cyano-7-carbaguanine. The degradation of 7-cyano-7-deazaguanine can lead to produce a preQ1 or a queuine by reacting with 3 hydrogen ions and 2 NADPH through a 7-cyano-7-deazaguanine reductase. PreQ1 then interacts with a guanine 34 in tRNA through a tRNA-guanine transglycosylase resulting in a release of a guanine and a 7-aminomethyl-7-deazaguanosine 34 in tRNA. This nucleic acid then interacts with SAM through a S-adenosylmethionine tRNA ribosyltransferase-isomerase resulting in a release of a hydrogen ion, L-methionine, adenine and an epoxyqueuosine

Pathway: PreQ0 Metabolism (SMP0466858)